# Cardiolipin Biosynthesis CL(15:0/i-15:0/16:0/i-18:0) (SMP0222870, PW224563)

Organism: Homo sapiens
Category: Metabolite Pathway / Metabolic

## Description
Cardiolipin (CL) is an important component of the inner mitochondrial membrane where it constitutes about 20% of the total lipid composition. It is essential for the optimal function of numerous enzymes that are involved in mitochondrial energy metabolism (Wikipedia). Cardiolipin biosynthesis occurs mainly in the mitochondria, but there also exists an alternative synthesis route for CDP-diacylglycerol that takes place in the endoplasmic reticulum. This second route may supplement this pathway. All membrane-localized enzymes are coloured dark green in the image. First, dihydroxyacetone phosphate (or glycerone phosphate) from glycolysis is used by the cytosolic enzyme glycerol-3-phosphate dehydrogenase [NAD(+)] to synthesize sn-glycerol 3-phosphate. Second, the mitochondrial outer membrane enzyme glycerol-3-phosphate acyltransferase esterifies an acyl-group to the sn-1 position of sn-glycerol 3-phosphate to form 1-acyl-sn-glycerol 3-phosphate (lysophosphatidic acid or LPA). Third, the enzyme 1-acyl-sn-glycerol-3-phosphate acyltransferase converts LPA into phosphatidic acid (PA or 1,2-diacyl-sn-glycerol 3-phosphate) by esterifying an acyl-group to the sn-2 position of the glycerol backbone. PA is then transferred to the inner mitochondrial membrane to continue cardiolipin synthesis. Fourth, magnesium-dependent phosphatidate cytidylyltransferase catalyzes the conversion of PA into CDP-diacylglycerol. Fifth, CDP-diacylglycerol--glycerol-3-phosphate 3-phosphatidyltransferase synthesizes phosphatidylglycerophosphate (PGP). Sixth, phosphatidylglycerophosphatase and protein-tyrosine phosphatase dephosphorylates PGP to form phosphatidylglycerol (PG). Last, cardiolipin synthase catalyzes the synthesis of cardiolipin by transferring a phosphatidyl group from a second CDP-diacylglycerol to PG. It requires a divalent metal cation cofactor.

## Reactions among these elements
1. Dihydroxyacetone phosphate + NADH => Glycerol 3-phosphate + NAD; enzyme: Glycerol-3-phosphate dehydrogenase [NAD(+)], cytoplasmic (GPD1)
2. CDP-DG(15:0/15:0) + Glycerol 3-phosphate => PGP(15:0/15:0) + Cytidine monophosphate; enzyme: CDP-diacylglycerol--glycerol-3-phosphate 3-phosphatidyltransferase, mitochondrial

## Proteins
Glycerol-3-phosphate dehydrogenase [NAD(+)], cytoplasmic (GPD1, P21695); 1-Acyl-sn-glycerol-3-phosphate acyltransferase epsilon (AGPAT5, Q9NUQ2); Phosphatidate cytidylyltransferase 2 (CDS2, O95674); CDP-diacylglycerol--glycerol-3-phosphate 3-phosphatidyltransferase, mitochondrial (PGS1, Q32NB8); Phosphatidylglycerophosphatase and protein-tyrosine phosphatase 1 (PTPMT1, Q8WUK0); Cardiolipin synthase (CRLS1, Q9UJA2); Glycerol-3-phosphate acyltransferase

## Genes in the diagram
GPAM

## Metabolites
CDP-DG(15:0/15:0); Coenzyme A; Cytidine monophosphate; Cytidine triphosphate; Dihydroxyacetone phosphate; Glycerol 3-phosphate; Hydrogen Ion; LysoPA(15:0/0:0); NAD; NADH; Oleoyl-CoA; PA(15:0/15:0); PG(16:0/16:0); PGP(15:0/15:0); Phosphate; Pyrophosphate; Tetradecanoyl-CoA ; Water

## References
PMID 16678169, PMID 21173190, PMID 22409430, PMID 16460752, PMID 24549054, PMID 7772607, PMID 14702039, PMID 17974005